# Cardiolipin Biosynthesis CL(13:0/i-15:0/i-16:0/i-18:0) (SMP0197931)

Organism: Homo sapiens
Category: Metabolic

## Description
Cardiolipin (CL) is an important component of the inner mitochondrial membrane where it constitutes about 20% of the total lipid composition. It is essential for the optimal function of numerous enzymes that are involved in mitochondrial energy metabolism (Wikipedia). Cardiolipin biosynthesis occurs mainly in the mitochondria, but there also exists an alternative synthesis route for CDP-diacylglycerol that takes place in the endoplasmic reticulum. This second route may supplement this pathway. All membrane-localized enzymes are coloured dark green in the image. First, dihydroxyacetone phosphate (or glycerone phosphate) from glycolysis is used by the cytosolic enzyme glycerol-3-phosphate dehydrogenase [NAD(+)] to synthesize sn-glycerol 3-phosphate. Second, the mitochondrial outer membrane enzyme glycerol-3-phosphate acyltransferase esterifies an acyl-group to the sn-1 position of sn-glycerol 3-phosphate to form 1-acyl-sn-glycerol 3-phosphate (lysophosphatidic acid or LPA). Third, the enzyme 1-acyl-sn-glycerol-3-phosphate acyltransferase converts LPA into phosphatidic acid (PA or 1,2-diacyl-sn-glycerol 3-phosphate) by esterifying an acyl-group to the sn-2 position of the glycerol backbone. PA is then transferred to the inner mitochondrial membrane to continue cardiolipin synthesis. Fourth, magnesium-dependent phosphatidate cytidylyltransferase catalyzes the conversion of PA into CDP-diacylglycerol. Fifth, CDP-diacylglycerol--glycerol-3-phosphate 3-phosphatidyltransferase synthesizes phosphatidylglycerophosphate (PGP). Sixth, phosphatidylglycerophosphatase and protein-tyrosine phosphatase dephosphorylates PGP to form phosphatidylglycerol (PG). Last, cardiolipin synthase catalyzes the synthesis of cardiolipin by transferring a phosphatidyl group from a second CDP-diacylglycerol to PG. It requires a divalent metal cation cofactor.

## Proteins
Glycerol-3-phosphate dehydrogenase [NAD(+)], cytoplasmic (GPD1, P21695); 1-Acyl-sn-glycerol-3-phosphate acyltransferase epsilon (AGPAT5, Q9NUQ2); Phosphatidate cytidylyltransferase 2 (CDS2, O95674); CDP-diacylglycerol--glycerol-3-phosphate 3-phosphatidyltransferase, mitochondrial (PGS1, Q32NB8); Phosphatidylglycerophosphatase and protein-tyrosine phosphatase 1 (PTPMT1, Q8WUK0); Cardiolipin synthase (CRLS1, Q9UJA2); Glycerol-3-phosphate acyltransferase

## Genes in the diagram
GPAM

## Metabolites
CDP-DG(i-16:0/i-18:0); Coenzyme A; Cytidine monophosphate; Cytidine triphosphate; Dihydroxyacetone phosphate; Glycerol 3-phosphate; Hydrogen Ion; Isopentadecanoyl-CoA; NAD; NADH; PG(16:0/16:0); Phosphate; Pyrophosphate; Tridecanoyl-CoA; Water

## Reactions among these elements
1. Dihydroxyacetone phosphate + NADH => Glycerol 3-phosphate + NAD; catalysed by Glycerol-3-phosphate dehydrogenase [NAD(+)], cytoplasmic (GPD1)

## References
PMID 16678169, PMID 21173190, PMID 22409430, PMID 16460752, PMID 24549054, PMID 7772607, PMID 14702039, PMID 17974005